. (ModelSEED/MicrobiomeNotebooks): Terpenoid backbone biosynthesis
Organism: an organism or community that the file does not name
12 reactions and 9 genes.
The model file names no subsystems; reactions are grouped by the subsystem or pathway that their identifiers have in BiGG, VMH, KEGG or MetaCyc, so a group may be only a fragment of its pathway.

- NADPH + H+ + 1-Hydroxy-2-methyl-2-butenyl 4-diphosphate → H2O + NADP + DMAPP in the cytosol. dimethyallyl diphosphate:NADP+ oxidoreductase (EC 1.17.1.2), encoded by NCJBIN_11390.
- Isopentenyldiphosphate + DMAPP → Geranyldiphosphate + PPi + H+ in the cytosol. Dimethylallyl-diphosphate:isopentenyl-diphosphate (EC 2.5.1.1), no gene assigned.
- Isopentenyldiphosphate + Geranyldiphosphate → PPi + H+ + Farnesyldiphosphate in the cytosol. Geranyl-diphosphate:isopentenyl-diphosphate geranyltrans-transferase (EC 2.5.1.10), no gene assigned.
- Isopentenyldiphosphate + Farnesyldiphosphate → PPi + H+ + Geranylgeranyl diphosphate in the cytosol. trans,trans-Farnesyl-diphosphate:isopentenyl-diphosphate farnesyltranstransferase (EC 2.5.1.29), encoded by NCJBIN_11405.
- 5 Isopentenyldiphosphate + Farnesyldiphosphate → 5 PPi + 5 H+ + Farnesylfarnesylgeraniol in the cytosol. (2E,6E)-farnesyl-diphosphate:isopentenyl-diphosphate farnesyltranstransferase (adding 5 isopentenyl units) (EC 2.5.1.90), encoded by NCJBIN_07265.
- NADP + 2-C-methyl-D-erythritol4-phosphate ⇌ NADPH + H+ + 1-deoxy-D-xylulose5-phosphate in the cytosol. 1-Deoxy-D-xylulose-5-phosphate isomeroreductase (EC 1.1.1.267), encoded by NCJBIN_09660.
- NADH + H+ + 1-Hydroxy-2-methyl-2-butenyl 4-diphosphate → H2O + NAD + DMAPP in the cytosol. 1-hydroxy-2-methyl-2-(E)-butenyl 4-diphosphate reductase (dmpp) (EC 1.17.1.2), encoded by NCJBIN_11390 or NCJBIN_11390.
- NADH + H+ + 1-Hydroxy-2-methyl-2-butenyl 4-diphosphate → H2O + NAD + Isopentenyldiphosphate in the cytosol. isopentenyl-diphosphate:NAD+ oxidoreductase (EC 1.17.1.2), encoded by NCJBIN_11390.
- CTP + 2-C-methyl-D-erythritol4-phosphate → PPi + 4--cytidine5-diphospho-2-C-methyl-D-erythritol in the cytosol. CTP: 2-C-Methyl-D-erythritol 4-phosphate cytidylyltransferase (EC 2.7.7.60), encoded by NCJBIN_02780 or NCJBIN_05435 or NCJBIN_19725.
- ATP + 4--cytidine5-diphospho-2-C-methyl-D-erythritol → ADP + H+ + 2-phospho-4--cytidine5-diphospho-2-C-methyl-D-erythritol in the cytosol. ATP:4-(Cytidine 5'-diphospho)-2-C-methyl-D-erythritol 2-phosphotransferase (EC 2.7.1.148), encoded by NCJBIN_19825.
- 2-phospho-4--cytidine5-diphospho-2-C-methyl-D-erythritol ⇌ CMP + 2-C-methyl-D-erythritol2-4-cyclodiphosphate in the cytosol. 2-Phospho-4-(cytidine 5'-diphospho)-2-C-methyl-D-erythritol CMP-lyase (cyclizing) (EC 4.6.1.12), encoded by NCJBIN_09595.
- NADPH + H+ + 1-Hydroxy-2-methyl-2-butenyl 4-diphosphate → H2O + NADP + Isopentenyldiphosphate in the cytosol. isopentenyl-diphosphate:NAD(P)+ oxidoreductase (EC 1.17.1.2), encoded by NCJBIN_11390 or NCJBIN_11390.

Genes: NCJBIN_11390, NCJBIN_11405, NCJBIN_09660, NCJBIN_09595, NCJBIN_19825, NCJBIN_02780, NCJBIN_05435, NCJBIN_19725, NCJBIN_07265